Nucleotide metabolism - Yersinia ruckeri Big Creek 74 (serotype O2)
KEGG pathway yrb01232
Organism: Yersinia ruckeri Big Creek 74 (serotype O2) (Prokaryotes > Bacteria > Enterobacteria > Yersinia)
Derived from the reference map by orthology, which does not show that the pathway is active here.
Class: Pathway map

[Deoxyribonucleotide biosynthesis, ADP/GDP/CDP/UDP => dATP/dGTP/dCTP/dUTP (module M00053, complete in this genome)]
(1) ADP => dADP. dADP + Thioredoxin disulfide + H2O <=> Thioredoxin + ADP (R02017, EC 1.17.4.1). Catalysed by ribonucleoside-diphosphate reductase alpha chain: UGYR_04640, UGYR_06435; ribonucleoside-diphosphate reductase beta chain: UGYR_04645, UGYR_06440.
(2) dADP <=> dATP. ATP + dADP <=> ADP + dATP (R01137, EC 2.7.4.6). Catalysed by nucleoside-diphosphate kinase: UGYR_05855.
(3) New starting compound: GDP => dGDP. dGDP + Thioredoxin disulfide + H2O <=> GDP + Thioredoxin (R02019, EC 1.17.4.1). Catalysed by ribonucleoside-diphosphate reductase alpha chain: UGYR_04640, UGYR_06435; ribonucleoside-diphosphate reductase beta chain: UGYR_04645, UGYR_06440.
(4) dGDP <=> dGTP. ATP + dGDP <=> ADP + dGTP (R01857, EC 2.7.4.6). Catalysed by nucleoside-diphosphate kinase: UGYR_05855.
(5) New starting compound: CDP => dCDP. dCDP + Thioredoxin disulfide + H2O <=> Thioredoxin + CDP (R02024, EC 1.17.4.1). Catalysed by ribonucleoside-diphosphate reductase alpha chain: UGYR_04640, UGYR_06435; ribonucleoside-diphosphate reductase beta chain: UGYR_04645, UGYR_06440.
(6) dCDP <=> dCTP. ATP + dCDP <=> ADP + dCTP (R02326, EC 2.7.4.6). Catalysed by nucleoside-diphosphate kinase: UGYR_05855.
(7) New starting compound: UDP <=> dUDP. dUDP + Thioredoxin disulfide + H2O <=> Thioredoxin + UDP (R02018, EC 1.17.4.1). Catalysed by ribonucleoside-diphosphate reductase alpha chain: UGYR_04640, UGYR_06435; ribonucleoside-diphosphate reductase beta chain: UGYR_04645, UGYR_06440.
(8) dUDP <=> dUTP. ATP + dUDP <=> ADP + dUTP (R02331, EC 2.7.4.6). Catalysed by nucleoside-diphosphate kinase: UGYR_05855.

[Pyrimidine deoxyribonucleotide biosynthesis, UDP => dTTP (module M00938, complete in this genome)]
(1) UDP <=> dUDP. Reaction R02018 (UGYR_04640, UGYR_06435, UGYR_04645, UGYR_06440), as in step 7 of module M00053.
(2) dUDP <=> dUTP. Reaction R02331 (UGYR_05855), as in step 8 of module M00053.
(3) dUTP => dUMP. dUTP + H2O <=> dUMP + Diphosphate (R02100, EC 3.6.1.23). Catalysed by dUTP diphosphatase: UGYR_09910.
(4) dUMP => dTMP. dUMP + 5,10-Methylenetetrahydrofolate <=> Dihydrofolate + dTMP (R02101, EC 2.1.1.45). Catalysed by thymidylate synthase: UGYR_06875.
(5) dTMP => dTDP. ATP + dTMP <=> ADP + dTDP (R02094, EC 2.7.4.9). Catalysed by dTMP kinase: UGYR_00300.
(6) dTDP <=> dTTP. ATP + dTDP <=> ADP + dTTP (R02093, EC 2.7.4.6). Catalysed by nucleoside-diphosphate kinase: UGYR_05855.

[Guanine ribonucleotide biosynthesis, IMP => GDP,GTP (module M00050, complete in this genome)]
(1) IMP => Xanthosine 5'-phosphate. IMP + NAD+ + H2O <=> Xanthosine 5'-phosphate + NADH + H+ (R01130, EC 1.1.1.205). Catalysed by IMP dehydrogenase: UGYR_05805.
(2) Xanthosine 5'-phosphate => GMP. ATP + Xanthosine 5'-phosphate + Ammonia <=> AMP + Diphosphate + GMP (R01230, EC 6.3.5.2). Catalysed by GMP synthase (glutamine-hydrolysing): guaA (UGYR_05800). Alternatively: ATP + Xanthosine 5'-phosphate + L-Glutamine + H2O <=> AMP + Diphosphate + GMP + L-Glutamate (R01231, EC 6.3.5.2). Catalysed by GMP synthase (glutamine-hydrolysing): guaA.
(3) GMP <=> GDP. ATP + GMP <=> ADP + GDP (R00332, EC 2.7.4.8). Catalysed by guanylate kinase: UGYR_09990.
(4) GDP <=> GTP. ATP + GDP <=> ADP + GTP (R00330, EC 2.7.4.6). Catalysed by nucleoside-diphosphate kinase: UGYR_05855.

[Pyrimidine ribonucleotide biosynthesis, UMP => UDP/UTP,CDP/CTP (module M00052, complete in this genome)]
(1) UMP <=> UDP. ATP + UMP <=> ADP + UDP (R00158, EC 2.7.4.22). Catalysed by uridylate kinase: UGYR_06695.
(2) UDP <=> UTP. ATP + UDP <=> ADP + UTP (R00156, EC 2.7.4.6). Catalysed by nucleoside-diphosphate kinase: UGYR_05855.
(3) UTP => CTP. ATP + UTP + Ammonia <=> ADP + Orthophosphate + CTP (R00571, EC 6.3.4.2). Catalysed by CTP synthase: pyrG (UGYR_13475). Alternatively: ATP + UTP + L-Glutamine + H2O <=> ADP + Orthophosphate + CTP + L-Glutamate (R00573, EC 6.3.4.2). Catalysed by CTP synthase: pyrG.
(4) CTP <=> CDP. ATP + CDP <=> ADP + CTP (R00570, EC 2.7.4.6). Catalysed by nucleoside-diphosphate kinase: UGYR_05855.

[Adenine ribonucleotide biosynthesis, IMP => ADP,ATP (module M00049, complete in this genome)]
(1) IMP => N6-(1,2-Dicarboxyethyl)-AMP. GTP + IMP + L-Aspartate <=> GDP + Orthophosphate + N6-(1,2-Dicarboxyethyl)-AMP (R01135, EC 6.3.4.4). Catalysed by adenylosuccinate synthase: UGYR_11780.
(2) N6-(1,2-Dicarboxyethyl)-AMP => AMP. N6-(1,2-Dicarboxyethyl)-AMP <=> Fumarate + AMP (R01083, EC 4.3.2.2). Catalysed by adenylosuccinate lyase: UGYR_00415.
(3) AMP <=> ADP. ATP + AMP <=> 2 ADP (R00127, EC 2.7.4.3). Catalysed by adenylate kinase: adk (UGYR_14725).
(4) ADP <=> ATP. ATP + NDP <=> ADP + Nucleoside triphosphate (R00331, EC 2.7.4.6). Catalysed by nucleoside-diphosphate kinase: UGYR_05855.

[Adenine ribonucleotide degradation, AMP => Urate (module M00958, partly present)]
(1) AMP => IMP. Reaction R00181. No gene is listed for this step.
(2) IMP => Inosine. IMP + H2O <=> Inosine + Orthophosphate (R01126, EC 3.1.3.5, 3.1.3.-). Catalysed by 5'-nucleotidase: UGYR_15290; 5'/3'-nucleotidase: surE (UGYR_13570); 5'-nucleotidase / UDP-sugar diphosphatase: ushA (UGYR_14750); GMP/IMP 5'-nucleotidase: UGYR_11020.
(3) From the substrate of step 1: AMP => Adenosine. AMP + H2O <=> Adenosine + Orthophosphate (R00183, EC 3.1.3.5). Catalysed by 5'-nucleotidase: UGYR_15290; 5'/3'-nucleotidase: surE; 5'-nucleotidase / UDP-sugar diphosphatase: ushA.
(4) Adenosine => Inosine. Adenosine + H2O <=> Inosine + Ammonia (R01560, EC 3.5.4.4). Catalysed by adenosine deaminase: UGYR_01705; purine-nucleoside/S-methyl-5'-thioadenosine phosphorylase / adenosine deaminase: UGYR_14065.
(5) Inosine <=> Hypoxanthine. Inosine + Orthophosphate <=> Hypoxanthine + alpha-D-Ribose 1-phosphate (R01863, EC 2.4.2.1). Catalysed by purine-nucleoside phosphorylase: deoD (UGYR_12765); purine-nucleoside/S-methyl-5'-thioadenosine phosphorylase / adenosine deaminase: UGYR_14065; purine/pyrimidine-nucleoside phosphorylase: UGYR_14295.
(6) Hypoxanthine => Xanthine. Reaction R01768 or R01769. No gene is listed for this step.
(7) Xanthine => Urate. Reaction R02103 or R02107. No gene is listed for this step.

[Guanine ribonucleotide degradation, GMP => Urate (module M00959, partly present)]
(1) GMP => Guanosine. GMP + H2O <=> Guanosine + Orthophosphate (R01227, EC 3.1.3.5, 3.1.3.-). Catalysed by 5'-nucleotidase: UGYR_15290; 5'/3'-nucleotidase: surE; 5'-nucleotidase / UDP-sugar diphosphatase: ushA; GMP/IMP 5'-nucleotidase: UGYR_11020.
(2) Guanosine <=> Guanine. Guanosine + Orthophosphate <=> Guanine + alpha-D-Ribose 1-phosphate (R02147, EC 2.4.2.1). Catalysed by purine-nucleoside phosphorylase: deoD; purine-nucleoside/S-methyl-5'-thioadenosine phosphorylase / adenosine deaminase: UGYR_14065; purine/pyrimidine-nucleoside phosphorylase: UGYR_14295.
(3) Guanine => Xanthine. Reaction R01676. No gene is listed for this step.
(4) Xanthine => Urate. Reaction R02103 or R02107. No gene is listed for this step.

[Further reactions]
- AMP => Adenine. AMP + H2O <=> Adenine + D-Ribose 5-phosphate (R00182, EC 3.2.2.4). Catalysed by AMP nucleosidase: UGYR_01785; pyrimidine/purine-5'-nucleotide nucleosidase: UGYR_06755.
- Adenine <=> AMP. AMP + Diphosphate <=> Adenine + 5-Phospho-alpha-D-ribose 1-diphosphate (R00190, EC 2.4.2.7). Catalysed by adenine phosphoribosyltransferase: UGYR_11200, UGYR_14675.
- Hypoxanthine => IMP. IMP + Diphosphate <=> Hypoxanthine + 5-Phospho-alpha-D-ribose 1-diphosphate (R01132, EC 2.4.2.8). Catalysed by hypoxanthine phosphoribosyltransferase: UGYR_13335.
- GMP => IMP. IMP + Ammonia + NADP+ <=> GMP + NADPH + H+ (R01134, EC 1.7.1.7). Catalysed by GMP reductase: UGYR_13235.
- dGTP => Deoxyguanosine. dGTP + H2O <=> Deoxyguanosine + Triphosphate (R01856, EC 3.1.5.1). Catalysed by dGTPase: UGYR_13445.
- dGMP => Deoxyguanosine. dGMP + H2O <=> Deoxyguanosine + Orthophosphate (R01968, EC 3.1.3.5, 3.1.3.89). Catalysed by 5'-nucleotidase: UGYR_15290; 5'/3'-nucleotidase: surE; 5'-nucleotidase: UGYR_04550; 5'-deoxynucleotidase: UGYR_04820; 5'-nucleotidase / UDP-sugar diphosphatase: ushA.
- Deoxyguanosine <=> Guanine. Deoxyguanosine + Orthophosphate <=> Guanine + 2-Deoxy-D-ribose 1-phosphate (R01969, EC 2.4.2.1). Catalysed by purine-nucleoside phosphorylase: deoD.
- Guanine => GMP. GMP + Diphosphate <=> Guanine + 5-Phospho-alpha-D-ribose 1-diphosphate (R01229, EC 2.4.2.22, 2.4.2.8). Catalysed by hypoxanthine phosphoribosyltransferase: UGYR_13335; xanthine phosphoribosyltransferase: UGYR_14215.
- dGMP <=> dGDP. ATP + dGMP <=> ADP + dGDP (R02090, EC 2.7.4.8). Catalysed by guanylate kinase: UGYR_09990.
- CMP => Cytosine. CMP + H2O <=> Cytosine + D-Ribose 5-phosphate (R00510, EC 3.2.2.10). Catalysed by pyrimidine/purine-5'-nucleotide nucleosidase: UGYR_06755.
- Cytosine => Uracil. Cytosine + H2O <=> Uracil + Ammonia (R00974, EC 3.5.4.1). Catalysed by cytosine/creatinine deaminase: UGYR_11120.
- Uracil => UMP. UMP + Diphosphate <=> Uracil + 5-Phospho-alpha-D-ribose 1-diphosphate (R00966, EC 2.4.2.9). Catalysed by uracil phosphoribosyltransferase: upp (UGYR_05570).
- UMP => Uridine. UMP + H2O <=> Uridine + Orthophosphate (R00963, EC 3.1.3.5, 3.1.3.-). Catalysed by 5'-nucleotidase: UGYR_15290; 5'/3'-nucleotidase: surE; pyrimidine 5'-nucleotidase: UGYR_01825; 5'-nucleotidase / UDP-sugar diphosphatase: ushA.
- Uridine => UMP. ATP + Uridine <=> ADP + UMP (R00964, EC 2.7.1.48). Catalysed by uridine kinase: UGYR_16105.
- UMP => Uracil. UMP + H2O <=> Uracil + D-Ribose 5-phosphate (R12955, EC 3.2.2.10). Catalysed by pyrimidine/purine-5'-nucleotide nucleosidase: UGYR_06755.
- Uridine => UMP. GTP + Uridine <=> GDP + UMP (R00968, EC 2.7.1.48). Catalysed by uridine kinase: UGYR_16105.
- Uridine <=> Uracil. Uridine + Orthophosphate <=> Uracil + alpha-D-Ribose 1-phosphate (R01876, EC 2.4.2.2, 2.4.2.3). Catalysed by uridine phosphorylase: UGYR_08985; purine/pyrimidine-nucleoside phosphorylase: UGYR_14295.
- CMP => Cytidine. CMP + H2O <=> Cytidine + Orthophosphate (R00511, EC 3.1.3.5, 3.1.3.-). Catalysed by 5'-nucleotidase: UGYR_15290; 5'/3'-nucleotidase: surE; pyrimidine 5'-nucleotidase: UGYR_01825; 5'-nucleotidase / UDP-sugar diphosphatase: ushA.
- Cytidine => CMP. ATP + Cytidine <=> ADP + CMP (R00513, EC 2.7.1.48). Catalysed by uridine kinase: UGYR_16105.
- CMP <=> CDP. ATP + CMP <=> ADP + CDP (R00512, EC 2.7.4.25). Catalysed by CMP/dCMP kinase: UGYR_16490.
- Cytidine => CMP. GTP + Cytidine <=> GDP + CMP (R00517, EC 2.7.1.48). Catalysed by uridine kinase: UGYR_16105.
- Cytidine => Uridine. Cytidine + H2O <=> Uridine + Ammonia (R01878, EC 3.5.4.5). Catalysed by cytidine deaminase: UGYR_16075.
- Cytidine <=> Cytosine. Cytidine + Orthophosphate <=> Cytosine + alpha-D-Ribose 1-phosphate (R02296, EC 2.4.2.2). Catalysed by purine/pyrimidine-nucleoside phosphorylase: UGYR_14295.
- dCTP => dCMP. dCTP + H2O <=> dCMP + Diphosphate (R01668, EC 3.6.1.65). Catalysed by (d)CTP diphosphatase: UGYR_01260.
- dUMP => dUDP. ATP + dUMP <=> ADP + dUDP (R02098, EC 2.7.4.9). Catalysed by dTMP kinase: UGYR_00300.
- dUMP => Deoxyuridine. dUMP + H2O <=> Deoxyuridine + Orthophosphate (R02102, EC 3.1.3.5, 3.1.3.89, 3.1.3.-). Catalysed by 5'-nucleotidase: UGYR_15290; 5'/3'-nucleotidase: surE; 5'-nucleotidase: UGYR_04550; 5'-deoxynucleotidase: UGYR_04820; pyrimidine 5'-nucleotidase: UGYR_01825; 5'-nucleotidase / UDP-sugar diphosphatase: ushA.
- Deoxyuridine => dUMP. ATP + Deoxyuridine <=> ADP + dUMP (R02099, EC 2.7.1.21). Catalysed by thymidine kinase: UGYR_01325.
- dCMP => Deoxycytidine. dCMP + H2O <=> Deoxycytidine + Orthophosphate (R01664, EC 3.1.3.5, 3.1.3.89, 3.1.3.-). Catalysed by 5'-nucleotidase: UGYR_15290; 5'/3'-nucleotidase: surE; 5'-nucleotidase: UGYR_04550; 5'-deoxynucleotidase: UGYR_04820; pyrimidine 5'-nucleotidase: UGYR_01825; 5'-nucleotidase / UDP-sugar diphosphatase: ushA.
- dCMP <=> dCDP. ATP + dCMP <=> ADP + dCDP (R01665, EC 2.7.4.25). Catalysed by CMP/dCMP kinase: UGYR_16490.
- Deoxycytidine => Deoxyuridine. Deoxycytidine + H2O <=> Deoxyuridine + Ammonia (R02485, EC 3.5.4.5). Catalysed by cytidine deaminase: UGYR_16075.
- dCTP => dUTP. dCTP + H2O <=> dUTP + Ammonia (R02325, EC 3.5.4.13). Catalysed by dCTP deaminase: UGYR_16110.
- dTMP => Thymidine. dTMP + H2O <=> Thymidine + Orthophosphate (R01569, EC 3.1.3.5, 3.1.3.89, 3.1.3.-). Catalysed by 5'-nucleotidase: UGYR_15290; 5'/3'-nucleotidase: surE; 5'-nucleotidase: UGYR_04550; 5'-deoxynucleotidase: UGYR_04820; pyrimidine 5'-nucleotidase: UGYR_01825; 5'-nucleotidase / UDP-sugar diphosphatase: ushA.
- Thymidine => dTMP. ATP + Thymidine <=> ADP + dTMP (R01567, EC 2.7.1.21). Catalysed by thymidine kinase: UGYR_01325.
- dTMP => Thymine. dTMP + H2O <=> Thymine + 2-Deoxy-D-ribose 1-phosphate (R12956, EC 3.2.2.10). Catalysed by pyrimidine/purine-5'-nucleotide nucleosidase: UGYR_06755.
- Thymidine <=> Thymine. Thymidine + Orthophosphate <=> Thymine + 2-Deoxy-D-ribose 1-phosphate (R01570, EC 2.4.2.2, 2.4.2.4). Catalysed by thymidine phosphorylase: UGYR_12755; purine/pyrimidine-nucleoside phosphorylase: UGYR_14295.
- dTTP => dTMP. dTTP + H2O <=> dTMP + Diphosphate (R11323, EC 3.6.1.9, 3.6.1.-). Catalysed by nucleoside triphosphate diphosphatase: mazG (UGYR_13470); nucleoside triphosphate pyrophosphatase: UGYR_08260.
- Inosine <=> IMP. ATP + Inosine <=> ADP + IMP (R01131, EC 2.7.1.73). Catalysed by inosine kinase: UGYR_14740.
- Adenosine <=> Adenine. Adenosine + Orthophosphate <=> Adenine + alpha-D-Ribose 1-phosphate (R01561, EC 2.4.2.1). Catalysed by purine-nucleoside phosphorylase: deoD; purine-nucleoside/S-methyl-5'-thioadenosine phosphorylase / adenosine deaminase: UGYR_14065; purine/pyrimidine-nucleoside phosphorylase: UGYR_14295.
- Xanthine => Xanthosine 5'-phosphate. Xanthosine 5'-phosphate + Diphosphate <=> Xanthine + 5-Phospho-alpha-D-ribose 1-diphosphate (R02142, EC 2.4.2.22, 2.4.2.8). Catalysed by hypoxanthine phosphoribosyltransferase: UGYR_13335; xanthine phosphoribosyltransferase: UGYR_14215.
- Xanthosine 5'-phosphate => Xanthosine. Xanthosine 5'-phosphate + H2O <=> Xanthosine + Orthophosphate (R02719, EC 3.1.3.5). Catalysed by 5'-nucleotidase: UGYR_15290; 5'/3'-nucleotidase: surE; 5'-nucleotidase / UDP-sugar diphosphatase: ushA.
- Xanthosine <=> Xanthine. Xanthosine + Orthophosphate <=> Xanthine + alpha-D-Ribose 1-phosphate (R02297, EC 2.4.2.1). Catalysed by purine-nucleoside phosphorylase: deoD; purine/pyrimidine-nucleoside phosphorylase: UGYR_14295.
- ATP => AMP. ATP + H2O <=> AMP + Diphosphate (R00087, EC 3.6.1.9). Catalysed by nucleoside triphosphate diphosphatase: mazG.
- ATP => dATP. ATP + Formate <=> dATP + CO2 + H2O (R11634, EC 1.1.98.6). Catalysed by ribonucleoside-triphosphate reductase (formate): UGYR_12215.
- GTP => GMP. GTP + H2O <=> GMP + Diphosphate (R00426, EC 3.6.1.9). Catalysed by nucleoside triphosphate diphosphatase: mazG.
- GTP => dGTP. GTP + Formate <=> dGTP + CO2 + H2O (R11633, EC 1.1.98.6). Catalysed by ribonucleoside-triphosphate reductase (formate): UGYR_12215.
- UTP => UMP. UTP + H2O <=> UMP + Diphosphate (R00662, EC 3.6.1.9, 3.6.1.-). Catalysed by nucleoside triphosphate diphosphatase: mazG; nucleoside triphosphate pyrophosphatase: UGYR_08260; UTP pyrophosphatase: UGYR_07850.
- UTP => dUTP. UTP + Formate <=> dUTP + CO2 + H2O (R11635, EC 1.1.98.6). Catalysed by ribonucleoside-triphosphate reductase (formate): UGYR_12215.
- CTP => CMP. CTP + H2O <=> CMP + Diphosphate (R00515, EC 3.6.1.65, 3.6.1.9, 3.6.1.-). Catalysed by nucleoside triphosphate diphosphatase: mazG; nucleoside triphosphate pyrophosphatase: UGYR_08260; (d)CTP diphosphatase: UGYR_01260.
- CTP => dCTP. CTP + Formate <=> dCTP + CO2 + H2O (R11636, EC 1.1.98.6). Catalysed by ribonucleoside-triphosphate reductase (formate): UGYR_12215.
- Guanosine <=> GMP. ATP + Guanosine <=> ADP + GMP (R01228, EC 2.7.1.73). Catalysed by inosine kinase: UGYR_14740.
- XTP => Xanthosine 5'-phosphate. XTP + H2O <=> Xanthosine 5'-phosphate + Diphosphate (R02720, EC 3.6.1.66). Catalysed by XTP/dITP diphosphohydrolase: UGYR_07285.
- dIDP <=> dITP. ATP + dIDP <=> ADP + dITP (R03530, EC 2.7.4.6). Catalysed by nucleoside-diphosphate kinase: UGYR_05855.
- dITP => 2'-Deoxyinosine 5'-phosphate. dITP + H2O <=> 2'-Deoxyinosine 5'-phosphate + Diphosphate (R03531, EC 3.6.1.66). Catalysed by XTP/dITP diphosphohydrolase: UGYR_07285.
- 2'-Deoxyinosine 5'-phosphate => Deoxyinosine. 2'-Deoxyinosine 5'-phosphate + H2O <=> Deoxyinosine + Orthophosphate (R12958, EC 3.1.3.5, 3.1.3.89). Catalysed by 5'-nucleotidase: UGYR_15290; 5'/3'-nucleotidase: surE; 5'-nucleotidase: UGYR_04550; 5'-deoxynucleotidase: UGYR_04820; 5'-nucleotidase / UDP-sugar diphosphatase: ushA.
- Deoxyinosine <=> Hypoxanthine. Deoxyinosine + Orthophosphate <=> Hypoxanthine + 2-Deoxy-D-ribose 1-phosphate (R02748, EC 2.4.2.1). Catalysed by purine-nucleoside phosphorylase: deoD.
- XTP => XDP. XTP + H2O <=> XDP + Orthophosphate (R12589, EC 3.6.1.73). Catalysed by inosine/xanthosine triphosphatase: yjjX (UGYR_12820).
- ITP => IDP. ITP + H2O <=> IDP + Orthophosphate (R00719, EC 3.6.1.73). Catalysed by inosine/xanthosine triphosphatase: yjjX.
- IDP <=> ITP. ATP + IDP <=> ADP + ITP (R00722, EC 2.7.4.6). Catalysed by nucleoside-diphosphate kinase: UGYR_05855.
- dAMP <=> dADP. ATP + dAMP <=> ADP + dADP (R01547, EC 2.7.4.3). Catalysed by adenylate kinase: adk.
- dAMP => Deoxyadenosine. dAMP + H2O <=> Deoxyadenosine + Orthophosphate (R02088, EC 3.1.3.5, 3.1.3.89). Catalysed by 5'-nucleotidase: UGYR_15290; 5'/3'-nucleotidase: surE; 5'-nucleotidase: UGYR_04550; 5'-deoxynucleotidase: UGYR_04820; 5'-nucleotidase / UDP-sugar diphosphatase: ushA.
- Deoxyadenosine => Deoxyinosine. Deoxyadenosine + H2O <=> Deoxyinosine + Ammonia (R02556, EC 3.5.4.4). Catalysed by adenosine deaminase: UGYR_01705.
- Deoxyadenosine <=> Adenine. Deoxyadenosine + Orthophosphate <=> Adenine + 2-Deoxy-D-ribose 1-phosphate (R02557, EC 2.4.2.1). Catalysed by purine-nucleoside phosphorylase: deoD.

[Modules complete in this genome]
- Adenine ribonucleotide biosynthesis, IMP => ADP,ATP (M00049)
- Guanine ribonucleotide biosynthesis, IMP => GDP,GTP (M00050)
- Pyrimidine ribonucleotide biosynthesis, UMP => UDP/UTP,CDP/CTP (M00052)
- Deoxyribonucleotide biosynthesis, ADP/GDP/CDP/UDP => dATP/dGTP/dCTP/dUTP (M00053)
- Pyrimidine deoxyribonucleotide biosynthesis, UDP => dTTP (M00938)
